A KEGG organism pathway
Organism: Lysinibacillus sp. Ag94 (Prokaryotes > Bacteria > Bacilli > Lysinibacillus)
Genes are placed on KEGG's reference pathway by orthology. The organism may not use every step.
Only part of this genome's gene assignments is listed here.

## Reaction sequence 1 (genes listed for only part of it)
1) Acetyl-CoA => Pyruvate. Reaction R01196 or R10866.
2) Pyruvate => Phosphoenolpyruvate. Reaction R00199 or R00206.
3) Phosphoenolpyruvate => Oxaloacetate. Reaction R00345.
* Alternative to steps 2-3: Pyruvate => Oxaloacetate. ATP + Pyruvate + HCO3- <=> ADP + Orthophosphate + Oxaloacetate (R00344, EC 6.4.1.1). Catalysed by pyruvate carboxylase: pyc (MY533_03695).
4) Oxaloacetate => (S)-Malate. (S)-Malate + NAD+ <=> Oxaloacetate + NADH + H+ (R00342, EC 1.1.1.37). Catalysed by malate dehydrogenase: mdh (MY533_07100), mdh (MY533_16820).
5) (S)-Malate <=> Fumarate. (S)-Malate <=> Fumarate + H2O (R01082, EC 4.2.1.2). Catalysed by fumarate hydratase, class II: fumC (MY533_08975).
6) Fumarate <=> Succinate. Quinone + Succinate <=> Hydroquinone + Fumarate (R02164, EC 1.3.5.1). Catalysed by succinate dehydrogenase flavoprotein subunit: sdhA (MY533_16145); succinate dehydrogenase iron-sulfur subunit: sdhB (MY533_16140).
7) Succinate => Succinyl-CoA. ATP + Succinate + CoA <=> ADP + Orthophosphate + Succinyl-CoA (R00405, EC 6.2.1.5). Catalysed by succinyl-CoA synthetase alpha subunit: sucD (MY533_04395); succinyl-CoA synthetase beta subunit: sucC (MY533_04390).
8) Succinyl-CoA => 2-Oxoglutarate. Reaction R01197.
9) 2-Oxoglutarate => Isocitrate. Isocitrate + NADP+ <=> 2-Oxoglutarate + CO2 + NADPH + H+ (R00267, EC 1.1.1.42). Catalysed by isocitrate dehydrogenase: icd (MY533_16825).
10) Isocitrate => cis-Aconitate. Isocitrate <=> cis-Aconitate + H2O (R01900, EC 4.2.1.3). Catalysed by aconitate hydratase A / 2-methylisocitrate dehydratase: acnA (MY533_11605).
11) cis-Aconitate => Citrate. Citrate <=> cis-Aconitate + H2O (R01325, EC 4.2.1.3). Catalysed by aconitate hydratase A / 2-methylisocitrate dehydratase: acnA.
12) Citrate => (3S)-Citryl-CoA. Reaction R01322.
13) (3S)-Citryl-CoA => Oxaloacetate + Acetyl-CoA. Reaction R00354.

## Further reactions
* Acetyl-CoA => Malonyl-CoA. ATP + Acetyl-CoA + HCO3- <=> ADP + Orthophosphate + Malonyl-CoA (R00742, EC 6.4.1.2). Catalysed by acetyl-CoA carboxylase carboxyl transferase subunit beta: accD (MY533_16860).
* (S)-Methylmalonyl-CoA => (R)-Methylmalonyl-CoA. (R)-Methylmalonyl-CoA <=> (S)-Methylmalonyl-CoA (R02765, EC 5.1.99.1). Catalysed by methylmalonyl-CoA/ethylmalonyl-CoA epimerase: mce (MY533_13410).
* (R)-Methylmalonyl-CoA <=> Succinyl-CoA (R00833, EC 5.4.99.2). Catalysed by methylmalonyl-CoA mutase: scpA (MY533_13435).
* Acetoacetyl-CoA => Acetyl-CoA. 2 Acetyl-CoA <=> CoA + Acetoacetyl-CoA (R00238, EC 2.3.1.9). Catalysed by acetyl-CoA C-acetyltransferase: MY533_01830.
* 10-Formyltetrahydrofolate => 5,10-Methenyltetrahydrofolate. 5,10-Methenyltetrahydrofolate + H2O <=> 10-Formyltetrahydrofolate + H+ (R01655, EC 3.5.4.9). Catalysed by methylenetetrahydrofolate dehydrogenase (NADP+) / methenyltetrahydrofolate cyclohydrolase: folD (MY533_13605).
* 5,10-Methenyltetrahydrofolate => 5,10-Methylenetetrahydrofolate. 5,10-Methylenetetrahydrofolate + NADP+ <=> 5,10-Methenyltetrahydrofolate + NADPH (R01220, EC 1.5.1.5). Catalysed by methylenetetrahydrofolate dehydrogenase (NADP+) / methenyltetrahydrofolate cyclohydrolase: folD.
* Acetate => Acetyl-CoA. ATP + Acetate + CoA <=> AMP + Diphosphate + Acetyl-CoA (R00235, EC 6.2.1.1). Catalysed by acetyl-CoA synthetase: MY533_21110.

This pathway is Carbon fixation pathways in prokaryotes - Lysinibacillus sp. Ag94.
KEGG pathway lyq00720
Class: Metabolism > Energy metabolism
